# De Novo Triacylglycerol Biosynthesis TG(a-25:0/13:0/i-18:0) (SMP0106997, PW108038)

Organism: Rattus norvegicus
Category: Metabolic

## Summary
A triglyceride (TG, triacylglycerol, TAG, or triacylglyceride) is an ester derived from glycerol and three fatty acids. Triglycerides are the main constituents of body fat in humans and other animals, as well as vegetable fat. They are also present in the blood to enable the bidirectional transference of adipose fat and blood glucose from the liver, and are a major component of human skin oils (Wikipedia). De novo biosynthesis of triglycerides is also known as the phosphatidic acid pathway, and it is mainly associated with the liver and adipose tissue. All membrane-localized enzymes are coloured dark green in the image. First, dihydroxyacetone phosphate (or glycerone phosphate) from glycolysis is used by the cytosolic enzyme glycerol-3-phosphate dehydrogenase [NAD(+)] to synthesize sn-glycerol 3-phosphate. Second, the mitochondrial outer membrane enzyme glycerol-3-phosphate acyltransferase esterifies an acyl-group to the sn-1 position of sn-glycerol 3-phosphate to form 1-acyl-sn-glycerol 3-phosphate (lysophosphatidic acid or LPA). The next three steps are localized to the endoplasmic reticulum membrane. The enzyme 1-acyl-sn-glycerol-3-phosphate acyltransferase converts LPA into phosphatidic acid (1,2-diacyl-sn-glycerol 3-phosphate) by esterifying an acyl-group to the sn-2 position of the glycerol backbone. Next, magnesium-dependent phosphatidate phosphatase catalyzes the conversion of phosphatidic acid into diacylglycerol. Last, the enzyme diacylglycerol O-acyltransferase synthesizes triacylglycerol from diacylglycerol and a fatty acyl-CoA.

## Steps
1. NADH + Dihydroxyacetone phosphate + Hydrogen Ion => NAD + Glycerol 3-phosphate; enzyme: Glycerol-3-phosphate dehydrogenase [NAD(+)], cytoplasmic (Gpd1l)
2. Anteisopentacosanoyl-CoA + Glycerol 3-phosphate => Coenzyme A + LPA(a-25:0/0:0); enzyme: Glycerol-3-phosphate acyltransferase 2, mitochondrial (Gpat2)
3. Transport: LPA(a-25:0/0:0) [Mitochondrial Outer Membrane] => LPA(a-25:0/0:0) [Endoplasmic Reticulum Membrane]
4. LPA(a-25:0/0:0) + Tridecanoyl-CoA => Coenzyme A + PA(a-25:0/13:0); enzyme: 1-acylglycerol-3-phosphate O-acyltransferase 1
5. PA(a-25:0/13:0) + Water => DG(a-25:0/13:0/0:0) + Phosphate; enzyme: Lipin 2
6. Isooctadecanoyl-CoA + DG(a-25:0/13:0/0:0) => Coenzyme A + TG(a-25:0/13:0/i-18:0); enzyme: Diacylglycerol O-acyltransferase (Dgat1)

## Linked pathways
Glycolysis via Dihydroxyacetone phosphate

## Proteins
Glycerol-3-phosphate dehydrogenase [NAD(+)] (Gpd1l, D3ZAP9); Glycerol-3-phosphate acyltransferase 2, mitochondrial (Gpat2, D3ZI76); 1-acylglycerol-3-phosphate O-acyltransferase 1; Lipin 2; Diacylglycerol O-acyltransferase 1 (Dgat1, Q9ERM3)

## Metabolites
Anteisopentacosanoyl-CoA; Coenzyme A; DG(a-25:0/13:0/0:0); Dihydroxyacetone phosphate; Glycerol 3-phosphate; Hydrogen Ion; Isooctadecanoyl-CoA; LPA(a-25:0/0:0); NAD; NADH; PA(a-25:0/13:0); Phosphate; TG(a-25:0/13:0/i-18:0); Tridecanoyl-CoA; Water